One subsystem of blankName (saracardoso/Metabolic_Models), a genome-scale metabolic model of Homo sapiens: 455 reactions and 65 genes (part 2 of 3).

reaction | equation | compartment | EC | gene rule | PMID
Fatty Acid Beta Oxidation (C14->C14Oh), Mitochondrial | FAD + H2O + myristoyl-CoA => (S)-3-hydroxytetradecanoyl-CoA + FADH2 | mitochondria | - | ACADVL and HADHA | 11427448
Transport of (S)-3-Hydroxytetradecanoyl Coenzyme A from Mitochondria into the Cytosol | (S)-3-hydroxytetradecanoyl-CoA [mitochondria] <=> (S)-3-hydroxytetradecanoyl-CoA [cytosol] | several | - | DBI | 20511713, 11859412, 16908521, 8001684
Fatty Acid Beta Oxidation (C16->C16Oh), Mitochondrial | FAD + H2O + palmitoyl-CoA => FADH2 + 3-Hydroxyhexadecanoyl Coenzyme A | mitochondria | - | ACADVL and HADHA | 9510849, 10657369
Transport of 3-Hydroxyhexadecanoylcoa from Mitochondria into the Cytosol | 3-Hydroxyhexadecanoyl Coenzyme A [mitochondria] <=> 3-Hydroxyhexadecanoyl Coenzyme A [cytosol] | several | - | DBI | 20511713, 11859412, 16908521, 8001684
Fatty Acid Beta Oxidation (C18->C18Oh), Mitochondrial | FAD + H2O + stearoyl-CoA => FADH2 + (S)-3-Hydroxyoctadecanoyl Coenzyme A | mitochondria | - | ACADVL and HADHA | 11751554
Transport of (S)-3-Hydroxyoctadecanoyl Coenzyme A from Mitochondria into the Cytosol | (S)-3-Hydroxyoctadecanoyl Coenzyme A [mitochondria] <=> (S)-3-Hydroxyoctadecanoyl Coenzyme A [cytosol] | several | - | DBI | 20511713, 11859412, 16908521, 8001684
Beta Oxidation of Fatty Acid | CoA + dihomo-gamma-linolenoyl-CoA + FAD + H2O + NAD+ => acetyl-CoA + FADH2 + gamma-linolenoyl-CoA + H+ + NADH | mitochondria | 4.2.1.74 | ACADM or ACADS | -
Beta Oxidation of Fatty Acid | 5 CoA + gamma-linolenoyl-CoA + 5 H2O + 5 NAD+ + 2 O2 => 5 acetyl-CoA + 5 H+ + 2 H2O2 + 5 NADH + octanoyl-CoA | mitochondria | 4.2.1.74 | ACADM or ACADS | -
Fatty Acid Beta Oxidation (C18:3->C16:3), Mitochondrial | CoA + FAD + gamma-linolenoyl-CoA + H2O + NAD+ => acetyl-CoA + FADH2 + H+ + NADH + 4,7,10-Hexadecatrienoyl Coenzyme A | mitochondria | - | ACADVL and HADHA and HADHB | 20195903, 20490924, 17143551
Fatty Acid Beta Oxidation (C16:3->C16:4), Mitochondrial | FAD + 4,7,10-Hexadecatrienoyl Coenzyme A => FADH2 + 2,4,7,10-Hexadecatetraenoyl Coenzyme A | mitochondria | - | ACADVL | 17374501
Fatty Acid Beta Oxidation (C16:4->C16:3), Mitochondrial | H+ + NADPH + 2,4,7,10-Hexadecatetraenoyl Coenzyme A => NADP+ + 3,7,10-Hexadecatrienoyl Coenzyme A | mitochondria | - | DECR1 | 7818482
Isomerization (C16:3), Mitochondrial | 3,7,10-Hexadecatrienoyl Coenzyme A => 2,7,10-Hexadecatrienoyl Coenzyme A | mitochondria | - | ECI1 | 15351645
Fatty Acid Beta Oxidation (C16:3->C14:2), Mitochondrial | CoA + H2O + NAD+ + 2,7,10-Hexadecatrienoyl Coenzyme A => acetyl-CoA + H+ + NADH + 5,8-Tetradecadienoyl Coenzyme A | mitochondria | - | HADHA and HADHB | 20195903, 20490924, 17143551
Fatty Acid Beta Oxidation (C14:2->C12:2), Mitochondrial | CoA + FAD + H2O + NAD+ + 5,8-Tetradecadienoyl Coenzyme A => acetyl-CoA + FADH2 + H+ + NADH + 3,6-Dodecadienoyl Coenzyme A | mitochondria | - | ACADVL and HADHA and HADHB | 20195903, 20490924, 17143551
Isomerization (C12:2), Mitochondrial | 3,6-Dodecadienoyl Coenzyme A => 2,6-Dodecadienoyl Coenzyme A | mitochondria | - | ECI1 | 15351645
Fatty Acid Beta Oxidation (C12:2->C10:1), Mitochondrial | CoA + H2O + NAD+ + 2,6-Dodecadienoyl Coenzyme A => 4-cis-decenoyl-CoA + acetyl-CoA + H+ + NADH | mitochondria | - | ECHS1 and HADH and ACAA2 | 20195903, 20490924, 17143551
Acyl Coenzyme A Oxidase | 4-cis-decenoyl-CoA + O2 => 2-trans-4-cis-decadienoyl-CoA + H2O2 | mitochondria | 1.3.3.6 | ACOX1 | 11356164, 7775433
Reduction (C10:2->C10:1), Mitochondrial | 2-trans-4-cis-decadienoyl-CoA + H+ + NADPH => NADP+ + trans-3-decenoyl-CoA | mitochondria | - | DECR1 | 7818482
Beta Oxidation Fatty Acid | (8Z,11Z,14Z,17Z)-eicosatetraenoyl-CoA + CoA + FAD + H2O + NAD+ => (6Z,9Z,12Z,15Z)-octadecatetraenoyl-CoA + acetyl-CoA + FADH2 + H+ + NADH | mitochondria | 4.2.1.74 | ACADM or ACADS | -
Beta Oxidation of Fatty Acid | (6Z,9Z,12Z,15Z)-octadecatetraenoyl-CoA + 5 CoA + FAD + 5 H2O + 5 NAD+ => 5 acetyl-CoA + FADH2 + 5 H+ + 5 NADH + octanoyl-CoA | mitochondria | 4.2.1.74 | ACADM or ACADS | -
Fatty Acid Beta Oxidation (C18:4->C16:4), Mitochondrial | (6Z,9Z,12Z,15Z)-octadecatetraenoyl-CoA + CoA + FAD + H2O + NAD+ => acetyl-CoA + FADH2 + H+ + NADH + 4,7,10,13-Hexadecatetraenoyl Coenzyme A | mitochondria | - | ACADVL and HADHA and HADHB | 20195903, 20490924, 17143551
Fatty Acid Beta Oxidation (C16:4->C16:5), Mitochondrial | FAD + 4,7,10,13-Hexadecatetraenoyl Coenzyme A => FADH2 + 2,4,7,10,13-Hexadecapentaenoyl Coenzyme A | mitochondria | - | ACADVL | 17374501
Fatty Acid Beta Oxidation (C16:5->C16:4), Mitochondrial | H+ + NADPH + 2,4,7,10,13-Hexadecapentaenoyl Coenzyme A => NADP+ + 3,7,10,13-Hexadecatetraenoyl Coenzyme A | mitochondria | - | DECR1 | 7818482
Isomerization (C16:4), Mitochondrial | 3,7,10,13-Hexadecatetraenoyl Coenzyme A => 2,7,10,13-Hexadecatetraenoyl Coenzyme A | mitochondria | - | ECI1 | 15351645
Fatty Acid Beta Oxidation (C16:4->C14:3), Mitochondrial | CoA + H2O + NAD+ + 2,7,10,13-Hexadecatetraenoyl Coenzyme A => acetyl-CoA + H+ + NADH + 5,8,11-Tetradecatrienoyl Coenzyme A | mitochondria | - | HADHA and HADHB | 20195903, 20490924, 17143551
Beta Oxidation of Long Chain Fatty Acid | (7Z,10Z,13Z,16Z)-docosatetraenoyl-CoA + CoA + FAD + H2O + NAD+ => acetyl-CoA + arachidonyl-CoA + FADH2 + H+ + NADH | mitochondria | 4.2.1.74 | ACADM or ACADS | -
Beta Oxidation of Long Chain Fatty Acid | arachidonyl-CoA + 9 CoA + 5 FAD + 9 H2O + 9 NAD+ => 10 acetyl-CoA + 5 FADH2 + 9 H+ + 9 NADH | mitochondria | 1.3.99.3 | ACADM or ACADS | 2565344, 3035565
Beta Oxidation of Long Chain Fatty Acid | (4Z,7Z,10Z,13Z,16Z)-docosapentaenoyl-CoA + CoA + H2O + NAD+ + O2 => (5Z,8Z,11Z,14Z,17Z)-eicosapentaenoyl-CoA + acetyl-CoA + H+ + H2O2 + NADH | mitochondria | 4.2.1.74 | ACADM or ACADS | -
Beta Oxidation of Fatty Acid | (5Z,8Z,11Z,14Z,17Z)-eicosapentaenoyl-CoA + CoA + H2O + NAD+ => (6Z,9Z,12Z,15Z)-octadecatetraenoyl-CoA + acetyl-CoA + H+ + NADH | mitochondria | 4.2.1.74 | ACADM or ACADS | -
Beta Oxidation of Long Chain Fatty Acid | (4Z,7Z,10Z,13Z,16Z,19Z)-docosahexaenoyl-CoA + CoA + H2O + NAD+ => (5Z,8Z,11Z,14Z,17Z)-eicosapentaenoyl-CoA + acetyl-CoA + H+ + NADH | mitochondria | 4.2.1.74 | ACADM or ACADS | 2565344, 3035565
Beta Oxidation of Long Chain Fatty Acid | (15Z)-tetracosenoyl-CoA + 3 CoA + 3 H2O + 3 NAD+ + 3 O2 => 3 acetyl-CoA + 3 H+ + 3 H2O2 + 3 NADH + oleoyl-CoA | peroxisome | 4.2.1.74 | (ACAA1 and HSD17B4 and ACOX1) or (ACAA1 and EHHADH and ACOX1) | -
Acetyl Coenzyme A C-Acyltransferase | 3-oxo-all-cis-6,9,12,15,18-tetracosapentaenoyl-CoA + CoA + 2 H+ <=> acetyl-CoA + (7Z,10Z,13Z,16Z)-docosatetraenoyl-CoA | peroxisome | 2.3.1.16 | ACAA1 | 11734209
Beta Oxidation of Long Chain Fatty Acid | CoA + H2O + NAD+ + O2 + (7Z,10Z,13Z,16Z)-docosatetraenoyl-CoA => acetyl-CoA + arachidonyl-CoA + H+ + H2O2 + NADH | peroxisome | 4.2.1.74 | (ACAA1 and HSD17B4 and ACOX1) or (ACAA1 and EHHADH and ACOX1) | -
Palmitoyl Coenzyme A:L-Carnitine O-Palmitoyltransferase | arachidonyl-CoA + L-carnitine => CoA + arachidonyl-carnitine | peroxisome | 2.3.1.21 | CPT1A and CPT2 | 1735445, 1988962, 2355017, 6361812, 7892212
Beta Oxidation of Long Chain Fatty Acid | (9Z,12Z,15Z,18Z)-tetracosatetraenoyl-CoA + CoA + H2O + NAD+ + O2 => acetyl-CoA + H+ + H2O2 + NADH + (7Z,10Z,13Z,16Z)-docosatetraenoyl-CoA | peroxisome | 4.2.1.74 | (ACAA1 and HSD17B4 and ACOX1) or (ACAA1 and EHHADH and ACOX1) | -
Beta Oxidation of Long Chain Fatty Acid | (9Z,12Z,15Z,18Z,21Z)-tetracosapentaenoyl-CoA + CoA + H2O + NAD+ + O2 => acetyl-CoA + H+ + H2O2 + NADH + (7Z,10Z,13Z,16Z,19Z)-docosapentaenoyl-CoA | peroxisome | 4.2.1.74 | (ACAA1 and HSD17B4 and ACOX1) or (ACAA1 and EHHADH and ACOX1) | -
Beta Oxidation of Long Chain Fatty Acid | (6Z,9Z,12Z,15Z,18Z)-tetracosapentaenoyl-CoA + CoA + H2O + NAD+ + O2 => (4Z,7Z,10Z,13Z,16Z)-docosapentaenoyl-CoA + acetyl-CoA + H+ + H2O2 + NADH | peroxisome | 4.2.1.74 | (ACAA1 and HSD17B4 and ACOX1) or (ACAA1 and EHHADH and ACOX1) | -
Beta Oxidation of Long Chain Fatty Acid | (4Z,7Z,10Z,13Z,16Z)-docosapentaenoyl-CoA + CoA + H2O + NAD+ + O2 => acetyl-CoA + H+ + H2O2 + NADH + (5Z,8Z,11Z,14Z,17Z)-eicosapentaenoyl-CoA | peroxisome | 4.2.1.74 | (ACAA1 and HSD17B4 and ACOX1) or (ACAA1 and EHHADH and ACOX1) | -
Beta Oxidation of Long Chain Fatty Acid | CoA + H2O + NAD+ + (5Z,8Z,11Z,14Z,17Z)-eicosapentaenoyl-CoA => acetyl-CoA + H+ + NADH + (6Z,9Z,12Z,15Z)-octadecatetraenoyl-CoA | peroxisome | 4.2.1.74 | (ACAA1 and EHHADH and ACOX1) or (ACAA1 and HSD17B4 and ACOX1) | -
Beta Oxidation of Long Chain Fatty Acid | 5 CoA + 5 H2O + 5 NAD+ + O2 + (6Z,9Z,12Z,15Z)-octadecatetraenoyl-CoA => 5 acetyl-CoA + 5 H+ + H2O2 + 5 NADH + octanoyl-CoA | peroxisome | 4.2.1.74 | (ACAA1 and HSD17B4 and ACOX1) or (ACAA1 and EHHADH and ACOX1) | -
Fatty Acid Beta Oxidation (C8->C6), Peroxisomal | CoA + H2O + NAD+ + O2 + octanoyl-CoA => acetyl-CoA + H+ + H2O2 + hexanoyl-CoA + NADH | peroxisome | - | ACAA1 and EHHADH and HSD17B4 and ACOX1 | 11411544
Fatty Acid Beta Oxidation (C6->C4), Peroxisomal | CoA + H2O + hexanoyl-CoA + NAD+ + O2 => acetyl-CoA + butyryl-CoA + H+ + H2O2 + NADH | peroxisome | - | ACAA1 and EHHADH and HSD17B4 and ACOX1 | 11356164
Acylcoa Hydrolase, Peroxisome | H2O + hexanoyl-CoA => CoA + H+ + Hexanoate (N-C6:0) | peroxisome | - | - | - Closed in the default model.
Fatty Acid Beta Oxidation (C18:4->C16:4), Peroxisomal | CoA + H2O + NAD+ + O2 + (6Z,9Z,12Z,15Z)-octadecatetraenoyl-CoA => acetyl-CoA + H+ + H2O2 + NADH + 4,7,10,13-Hexadecatetraenoyl Coenzyme A | peroxisome | - | ACAA1 and EHHADH and HSD17B4 and ACOX1 | 20558530
Fatty Acid Beta Oxidation (C16:4->C16:5), Peroxisomal | O2 + 4,7,10,13-Hexadecatetraenoyl Coenzyme A => H2O2 + 2,4,7,10,13-Hexadecapentaenoyl Coenzyme A | peroxisome | - | ACOX1 | 18536048, 17458872
Fatty Acid Beta Oxidation (C16:5->C16:4), Peroxisomal | H+ + NADPH + 2,4,7,10,13-Hexadecapentaenoyl Coenzyme A => NADP+ + 3,7,10,13-Hexadecatetraenoyl Coenzyme A | peroxisome | - | DECR2 | 11514237
Isomerization (C16:4), Peroxisomal | 3,7,10,13-Hexadecatetraenoyl Coenzyme A => 2,7,10,13-Hexadecatetraenoyl Coenzyme A | peroxisome | - | EHHADH or ECI2 | 1495956, 2303409, 10419495, 3582650
Fatty Acid Beta Oxidation (C16:4->C14:3), Peroxisomal | CoA + H2O + NAD+ + 2,7,10,13-Hexadecatetraenoyl Coenzyme A => acetyl-CoA + H+ + NADH + 5,8,11-Tetradecatrienoyl Coenzyme A | peroxisome | - | ACAA1 and EHHADH and HSD17B4 | 7876265, 20558530
Fatty Acid Beta Oxidation (C14:3->C12:3), Peroxisomal | CoA + H2O + NAD+ + O2 + 5,8,11-Tetradecatrienoyl Coenzyme A => acetyl-CoA + H+ + H2O2 + NADH + 3,6,9-Dodecatrienoyl Coenzyme A | peroxisome | - | ACAA1 and EHHADH and HSD17B4 and ACOX1 | 20558530
Isomerization (C12:3), Peroxisomal | 3,6,9-Dodecatrienoyl Coenzyme A => 2,6,9-Dodecatrienoyl Coenzyme A | peroxisome | - | EHHADH or ECI2 | 1495956, 2303409, 10419495, 3582650
Fatty Acid Beta Oxidation (C12:3->C10:2), Peroxisomal | CoA + H2O + NAD+ + 2,6,9-Dodecatrienoyl Coenzyme A => acetyl-CoA + H+ + NADH + 4,7-Decadienoyl Coenzyme A | peroxisome | - | ACAA1 and EHHADH and HSD17B4 | 20558530, 20064629
Fatty Acid Beta Oxidation (C10:2->C10:3), Peroxisomal | O2 + 4,7-Decadienoyl Coenzyme A => H2O2 + 2,4,7-Decatrienoyl Coenzyme A | peroxisome | - | ACOX1 | 18536048, 17458872
Fatty Acid Beta Oxidation (C10:3->C10:2), Peroxisomal | H+ + NADPH + 2,4,7-Decatrienoyl Coenzyme A => NADP+ + 3,7-Decadienoyl Coenzyme A | peroxisome | - | DECR2 | 11514237
Isomerization (C10:2), Peroxisomal | 3,7-Decadienoyl Coenzyme A => 2,7-Decadienoyl Coenzyme A | peroxisome | - | EHHADH or ECI2 | 1495956, 2303409, 10419495, 3582650
Fatty Acid Beta Oxidation (C10:2->C8:1), Peroxisomal | CoA + H2O + NAD+ + 2,7-Decadienoyl Coenzyme A => acetyl-CoA + H+ + NADH + 5-Octenoyl Coenzyme A | peroxisome | - | ACAA1 and EHHADH and HSD17B4 | 20558530
Fatty Acid Beta Oxidation (C8:1->C6:1), Peroxisomal | CoA + H2O + NAD+ + O2 + 5-Octenoyl Coenzyme A => acetyl-CoA + H+ + H2O2 + NADH + 3-Hexenoyl Coenzyme A | peroxisome | - | ACAA1 and EHHADH and HSD17B4 and ACOX1 | 20558530
Isomerization (C6:1), Peroxisomal | 3-Hexenoyl Coenzyme A => (2E)-hexenoyl-CoA | peroxisome | - | EHHADH or ECI2 | 1495956, 2303409, 10419495, 3582650
Fatty Acid Beta Oxidation (C6:1->C4:0), Peroxisomal | (2E)-hexenoyl-CoA + CoA + H2O + NAD+ => acetyl-CoA + butyryl-CoA + H+ + NADH | peroxisome | - | ACAA1 and EHHADH and HSD17B4 | 20064629
Fatty Acid Beta Oxidation (C22:5->C22:6), Peroxisomal | (4Z,7Z,10Z,13Z,16Z)-docosapentaenoyl-CoA + O2 => H2O2 + 2,4,7,10,13,16-Docosahexenoyl Coenzyme A | peroxisome | - | ACOX1 | 18536048, 17458872
Fatty Acid Beta Oxidation (C22:6->C22:5), Peroxisomal | H+ + NADPH + 2,4,7,10,13,16-Docosahexenoyl Coenzyme A => NADP+ + 3,7,10,13,16-Docosapentenoyl Coenzyme A | peroxisome | - | DECR2 | 11514237
Isomerization (C22:5), Peroxisomal | 3,7,10,13,16-Docosapentenoyl Coenzyme A => 2,7,10,13,16-Docosapentenoyl Coenzyme A | peroxisome | - | EHHADH or ECI2 | 1495956, 2303409, 10419495, 3582650
Fatty Acid Beta Oxidation (C22:5->C20:4), Peroxisomal | CoA + H2O + NAD+ + 2,7,10,13,16-Docosapentenoyl Coenzyme A => acetyl-CoA + H+ + NADH + 5,8,11,14-Eicosatetraenoyl Coenzyme A | peroxisome | - | ACAA1 and EHHADH and HSD17B4 | 20064629
Fatty Acid Beta Oxidation (C20:4->C20:5), Peroxisomal | O2 + 5,8,11,14-Eicosatetraenoyl Coenzyme A => H2O2 + 2,5,8,11,14-Eicosapentaenoyl Coenzyme A | peroxisome | - | ACOX1 | 18536048, 17458872
Fatty Acid Beta Oxidation (C20:5->C18:4), Peroxisomal | CoA + H2O + NAD+ + 2,5,8,11,14-Eicosapentaenoyl Coenzyme A => acetyl-CoA + H+ + NADH + 3,6,9,12-Octadecatetraenoyl Coenzyme A | peroxisome | - | ACAA1 and EHHADH and HSD17B4 | 20064629
Isomerization (C18:4), Peroxisomal | 3,6,9,12-Octadecatetraenoyl Coenzyme A => 2,6,9,12-Octadecatetraenoyl Coenzyme A | peroxisome | - | EHHADH or ECI2 | 1495956, 2303409, 10419495, 3582650
Fatty Acid Beta Oxidation (C18:4->C16:3), Peroxisomal | CoA + H2O + NAD+ + 2,6,9,12-Octadecatetraenoyl Coenzyme A => acetyl-CoA + H+ + NADH + 4,7,10-Hexadecatrienoyl Coenzyme A | peroxisome | - | ACAA1 and EHHADH and HSD17B4 | 20064629
Fatty Acid Beta Oxidation (C16:3->C16:4), Peroxisomal | O2 + 4,7,10-Hexadecatrienoyl Coenzyme A => H2O2 + 2,4,7,10-Hexadecatetraenoyl Coenzyme A | peroxisome | - | ACOX1 | 18536048, 17458872
Fatty Acid Beta Oxidation (C16:4->C16:3), Peroxisomal | H+ + NADPH + 2,4,7,10-Hexadecatetraenoyl Coenzyme A => NADP+ + 3,7,10-Hexadecatrienoyl Coenzyme A | peroxisome | - | DECR2 | 11514237
Isomerization (C16:3), Peroxisomal | 3,7,10-Hexadecatrienoyl Coenzyme A => 2,7,10-Hexadecatrienoyl Coenzyme A | peroxisome | - | EHHADH or ECI2 | 1495956, 2303409, 10419495, 3582650
Fatty Acid Beta Oxidation (C16:3->C14:2), Peroxisomal | CoA + H2O + NAD+ + 2,7,10-Hexadecatrienoyl Coenzyme A => acetyl-CoA + H+ + NADH + 5,8-Tetradecadienoyl Coenzyme A | peroxisome | - | ACAA1 and EHHADH and HSD17B4 | 20558530
Fatty Acid Beta Oxidation (C14:2->C12:2), Peroxisomal | CoA + H2O + NAD+ + O2 + 5,8-Tetradecadienoyl Coenzyme A => acetyl-CoA + H+ + H2O2 + NADH + 3,6-Dodecadienoyl Coenzyme A | peroxisome | - | ACAA1 and EHHADH and HSD17B4 and ACOX1 | 20558530
Isomerization (C12:2), Peroxisomal | 3,6-Dodecadienoyl Coenzyme A => 2,6-Dodecadienoyl Coenzyme A | peroxisome | - | EHHADH or ECI2 | 1495956, 2303409, 10419495, 3582650
Fatty Acid Beta Oxidation (C12:2->C10:1), Peroxisomal | CoA + H2O + NAD+ + 2,6-Dodecadienoyl Coenzyme A => 4-cis-decenoyl-CoA + acetyl-CoA + H+ + NADH | peroxisome | - | ACAA1 and EHHADH and HSD17B4 | 20558530
RE1519X | 4-cis-decenoyl-CoA + FAD => 2-trans-4-cis-decadienoyl-CoA + FADH2 | peroxisome | 1.3.99.13 | ACOX3 or ACOX1 | 10407780, 11356167, 8973539
Fatty Acid Beta Oxidation (C10:2->C10:1), Peroxisomal | 2-trans-4-cis-decadienoyl-CoA + H+ + NADPH => NADP+ + trans-3-decenoyl-CoA | peroxisome | - | DECR2 | 11514237
Fatty Acid Beta Oxidation (C10:1->C10:2), Peroxisomal | 4-cis-decenoyl-CoA + O2 => 2-trans-4-cis-decadienoyl-CoA + H2O2 | peroxisome | - | ACOX1 | 18536048, 17458872
Beta Oxidation of Long Chain Fatty Acid | (6Z,9Z,12Z,15Z,18Z,21Z)-tetracosahexaenoyl-CoA + CoA + H2O + NAD+ + O2 => (4Z,7Z,10Z,13Z,16Z,19Z)-docosahexaenoyl-CoA + acetyl-CoA + H+ + H2O2 + NADH | peroxisome | 4.2.1.74 | (ACAA1 and HSD17B4 and ACOX1) or (ACAA1 and EHHADH and ACOX1) | -
Beta Oxidation of Long Chain Fatty Acid | (4Z,7Z,10Z,13Z,16Z,19Z)-docosahexaenoyl-CoA + CoA + H2O + NAD+ => acetyl-CoA + H+ + NADH + (5Z,8Z,11Z,14Z,17Z)-eicosapentaenoyl-CoA | peroxisome | 4.2.1.74 | (ACAA1 and HSD17B4 and ACOX1) or (ACAA1 and EHHADH and ACOX1) | -
Beta Oxidation of Long Chain Fatty Acid | CoA + H2O + hexacosanoyl-CoA + NAD+ + O2 => acetyl-CoA + H+ + H2O2 + NADH + tetracosanoyl-CoA | peroxisome | 4.2.1.74 | (ACAA1 and HSD17B4 and ACOX1) or (ACAA1 and EHHADH and ACOX1) | -
Beta Oxidation of Long Chain Fatty Acid | 2 CoA + 2 H2O + 2 NAD+ + 2 O2 + tetracosanoyl-CoA => 2 acetyl-CoA + eicosanoyl-CoA + 2 H+ + 2 H2O2 + 2 NADH | peroxisome | 4.2.1.74 | (ACAA1 and HSD17B4 and ACOX1) or (ACAA1 and EHHADH and ACOX1) | -
Beta Oxidation of Long Chain Fatty Acid | CoA + eicosanoyl-CoA + H2O + NAD+ + O2 => acetyl-CoA + H+ + H2O2 + NADH + stearoyl-CoA | peroxisome | 4.2.1.74 | (ACAA1 and HSD17B4 and ACOX1) or (ACAA1 and EHHADH and ACOX1) | -
Beta Oxidation of Long Chain Fatty Acid | CoA + H2O + NAD+ + O2 + stearoyl-CoA => acetyl-CoA + H+ + H2O2 + NADH + palmitoyl-CoA | peroxisome | 2.3.1.16 | (ACAA1 and HSD17B4 and ACOX1) or (ACAA1 and EHHADH and ACOX1) | -
Beta Oxidation of Long Chain Fatty Acid | 4 CoA + 4 H2O + 4 NAD+ + 4 O2 + palmitoyl-CoA => 4 acetyl-CoA + 4 H+ + 4 H2O2 + 4 NADH + octanoyl-CoA | peroxisome | 4.2.1.74 | (ACAA1 and HSD17B4 and ACOX1) or (ACAA1 and EHHADH and ACOX1) | -
Palmitoyl Coenzyme A:L-Carnitine O-Palmitoyltransferase | L-carnitine + palmitoyl-CoA <=> CoA + L-palmitoylcarnitine | peroxisome | 2.3.1.21 | CPT1A and CPT2 | 1735445, 1988962, 2355017, 6361812, 7892212
Fatty Acid Beta Oxidation (C16->C14), Peroxisomal | CoA + H2O + NAD+ + O2 + palmitoyl-CoA => acetyl-CoA + H+ + H2O2 + myristoyl-CoA + NADH | peroxisome | - | ACAA1 and EHHADH and HSD17B4 and ACOX1 | 11411544, 7876265
Fatty Acid Beta Oxidation (C14->C12), Peroxisomal | CoA + H2O + myristoyl-CoA + NAD+ + O2 => acetyl-CoA + H+ + H2O2 + lauroyl-CoA + NADH | peroxisome | - | ACAA1 and EHHADH and HSD17B4 and ACOX1 | 11411544
Fatty Acid Beta Oxidation (C12->C10), Peroxisomal | CoA + H2O + lauroyl-CoA + NAD+ + O2 => acetyl-CoA + decanoyl-CoA + H+ + H2O2 + NADH | peroxisome | - | ACAA1 and EHHADH and HSD17B4 and ACOX1 | 11411544
Fatty Acid Beta Oxidation (C10->C8), Peroxisomal | CoA + decanoyl-CoA + H2O + NAD+ + O2 => acetyl-CoA + H+ + H2O2 + NADH + octanoyl-CoA | peroxisome | - | ACAA1 and EHHADH and HSD17B4 and ACOX1 | 11411544
Fatty Acid Beta Oxidation (C24->C22), Peroxisomal | CoA + H2O + NAD+ + O2 + tetracosanoyl-CoA => acetyl-CoA + docosanoyl-CoA + H+ + H2O2 + NADH | peroxisome | - | ACAA1 and EHHADH and HSD17B4 and ACOX1 | 2117919
Fatty Acid Beta Oxidation (C22->C20), Peroxisomal | CoA + docosanoyl-CoA + H2O + NAD+ + O2 => acetyl-CoA + eicosanoyl-CoA + H+ + H2O2 + NADH | peroxisome | - | ACAA1 and EHHADH and HSD17B4 and ACOX1 | 11124748
Heptadecanoate Transport into the Mitochondria | heptadecanoylcarnitine [cytosol] <=> heptadecanoylcarnitine [mitochondria] | several | 1.1.1.88 | SLC25A20 | 14598172
Lecithin-Cholesterol Acyltransferase | cholesterol + PC-LD pool => cholesterol-ester pool + 2-lysolecithin pool | extracellular | 2.3.1.43 | LCAT | 11435418, 11966470
Transport into the Mitochondria (Carnitine) | (6Z,9Z)-octadecadienoylcarnitine [cytosol] <=> (6Z,9Z)-octadecadienoylcarnitine [mitochondria] | several | 4.4.1.5 | SLC25A20 | -
Transport into the Mitochondria (Carnitine) | linoleic-carnitine [cytosol] <=> linoleic-carnitine [mitochondria] | several | - | SLC25A20 | -
Transport into the Mitochondria (Carnitine) | gamma-linolenoylcarnitine [cytosol] <=> gamma-linolenoylcarnitine [mitochondria] | several | - | SLC25A20 | -
Transport into the Cytosol from Peroxisome (Carnitine) | O-propanoylcarnitine [peroxisome] => O-propanoylcarnitine [cytosol] | several | - | - | 7654220 Closed in the default model.
Transport into the Mitochondria from Cytosol (Carnitine) | O-propanoylcarnitine [cytosol] <=> O-propanoylcarnitine [mitochondria] | several | - | SLC25A20 | 7654220
Pentadecanoate Transport into the Mitochondria | pentadecanoylcarnitine [cytosol] <=> pentadecanoylcarnitine [mitochondria] | several | 4.2.1.17 | SLC25A20 | 14598172
Transport into the Mitochondria (Carnitine) | (6Z,9Z,12Z,15Z)-octadecatetraenoylcarnitine [cytosol] <=> (6Z,9Z,12Z,15Z)-octadecatetraenoylcarnitine [mitochondria] | several | 2.4.99.7 | SLC25A20 | -
Transport into the Mitochondria (Carnitine) | (9Z,12Z,15Z,18Z,21Z)-tetracosapentaenoylcarnitine [cytosol] <=> (9Z,12Z,15Z,18Z,21Z)-tetracosapentaenoylcarnitine [mitochondria] | several | - | SLC25A20 | -
Transport into the Mitochondria (Carnitine) | (6Z,9Z,12Z,15Z,18Z)-tetracosapentaenoylcarnitine [cytosol] <=> (6Z,9Z,12Z,15Z,18Z)-tetracosapentaenoylcarnitine [mitochondria] | several | 3.6.1.15 | SLC25A20 | -
Transport into the Mitochondria (Carnitine) | (9Z,12Z,15Z,18Z)-tetracosatetraenoylcarnitine [cytosol] <=> (9Z,12Z,15Z,18Z)-tetracosatetraenoylcarnitine [mitochondria] | several | - | SLC25A20 | -
Transport into the Mitochondria (Carnitine) | (5Z,8Z,11Z,14Z,17Z)-eicosapentaenoylcarnitine [cytosol] <=> (5Z,8Z,11Z,14Z,17Z)-eicosapentaenoylcarnitine [mitochondria] | several | 1.11.1.7 | SLC25A20 | -
Transport into the Mitochondria (Carnitine) | tetradecenoylcarnitine(5) [cytosol] <=> tetradecenoylcarnitine(5) [mitochondria] | several | 2.7.1.28 | SLC25A20 | -
Palmitoyl Coenzyme A:L-Carnitine O-Palmitoyltransferase | L-carnitine + linoleoyl-CoA => CoA + linoleic-carnitine | peroxisome | 2.3.1.21 | CPT1A and CPT2 | 1735445, 1988962, 2355017, 6361812, 7892212
Long-Chain-Fatty-Acid---Coa Ligase | ATP + CoA + palmitolate => AMP + PPi + (2E)-hexadecenoyl-CoA | endoplasmic reticulum | 6.2.1.3 | ACSL4 or ACSL3 or ACSBG2 or SLC27A2 or ACSL1 or ACSL6 or ACSL5 | 8584017
Long-Chain-Fatty-Acid---Coa Ligase | ATP + CoA + palmitolate => AMP + PPi + (2E)-hexadecenoyl-CoA | cytosol | 6.2.1.3 | ACSL4 or ACSL3 or ACSBG2 or SLC27A2 or ACSL1 or ACSL6 or ACSL5 | 8584017
Long-Chain-Fatty-Acid---Coa Ligase | ATP + CoA + 8 H+ + stearidonic acid => AMP + PPi + stearoyl-CoA | endoplasmic reticulum | 6.2.1.3 | ACSL4 or ACSL3 or ACSBG2 or SLC27A2 or ACSL1 or ACSL6 or ACSL5 | 8584017
Long-Chain-Fatty-Acid---Coa Ligase | ATP + CoA + linolenate => AMP + gamma-linolenoyl-CoA + PPi | endoplasmic reticulum | 6.2.1.3 | ACSL4 or ACSL3 or ACSBG2 or SLC27A2 or ACSL1 or ACSL6 or ACSL5 | 8584017
Long-Chain-Acyl Coenzyme A Dehydrogenase | 3-oxooleoyl-CoA + CoA => acetyl-CoA + palmitoleoyl-CoA | mitochondria | 2.3.1.86 | (HADHB and ACAA2) or (ACAA1 and HADHB) | -
RE1516X | FAD + linoleoyl-CoA <=> FADH2 + trans,cis,cis-2,9,12-octadecatrienoyl-CoA | peroxisome | 1.3.99.13 | ACOX3 or ACOX1 | 10407780, 11356167, 8973539
RE1517X | cis,cis-palmito-7,10-dienoyl-CoA + FAD <=> FADH2 + trans,cis,cis-2,7,10-hexadecatrienoyl-CoA | peroxisome | 1.3.99.13 | ACOX3 or ACOX1 | 10407780, 11356167, 8973539
RE1518X | cis,cis-myristo-5,8-dienoyl-CoA + FAD <=> FADH2 + trans-2-cis,cis-5,8-tetradecatrienoyl-CoA | peroxisome | 1.3.99.13 | ACOX3 or ACOX1 | 10407780, 11356167, 8973539
Long-Chain-Fatty-Acid- Coenzyme A Ligase | ATP + CoA + palmitolate => AMP + palmitoleoyl-CoA + PPi | mitochondria | 6.2.1.3 | ACSL4 or ACSL3 or ACSL1 or ACSL6 or ACSL5 | 10479480, 9784915
RE2913X | FAD + palmitoleoyl-CoA <=> FADH2 + trans,cis-hexadeca-2,9-dienoyl-CoA | peroxisome | 1.3.99.3 | ACOX3 or ACOX1 | 1047780, 11135616, 8973539
RE2914X | (7Z)-tetradecenoyl-CoA + FAD <=> FADH2 + trans,cis-myristo-2,7-dienoyl-CoA | peroxisome | 1.3.99.3 | ACOX3 or ACOX1 | 1047780, 11135616, 8973539
Acyl Coenzyme A Oxidase | cis,cis-myristo-5,8-dienoyl-CoA + O2 => H2O2 + trans-2-cis,cis-5,8-tetradecatrienoyl-CoA | mitochondria | 1.3.3.6 | ACOX1 | 10407780, 7775433
Dodecenoyl Coenzyme A Isomerase | trans-2-cis,cis-5,8-tetradecatrienoyl-CoA <=> (3E,5Z,8Z)-Tetradecatrienoyl Coenzyme A | mitochondria | 5.3.3.8 | EHHADH or ECI1 or ECI2 | 10407780, 7775433
RE3000M | (3E,5Z,8Z)-Tetradecatrienoyl Coenzyme A <=> Trans-2-Cis,Cis-4,8-Tetradecatrienoyl Coenzyme A | mitochondria | 2.3.1.16 | ECH1 | 10407780, 7775433
2,4-Dienoyl Coenzyme A Reductase (NADPH) | H+ + NADPH + Trans-2-Cis,Cis-4,8-Tetradecatrienoyl Coenzyme A <=> NADP+ + Trans-3-Cis-8-Tetradecadienoyl Coenzyme A | mitochondria | 1.3.1.34 | DECR1 | 10407780, 7775433
Dodecenoyl Coenzyme A Isomerase | Trans-2-Cis-8-Tetradecadienoyl Coenzyme A <=> Trans-3-Cis-8-Tetradecadienoyl Coenzyme A | mitochondria | 5.3.3.8 | EHHADH or ECI1 or ECI2 | 10407780, 7775433
Enoyl Coenzyme A Hydratase | H2O + Trans-2-Cis-8-Tetradecadienoyl Coenzyme A <=> (3S)-3-Hydroxy-Cis-8-Tetradecenoyl Coenzyme A | mitochondria | 4.2.1.17 | HADHA or EHHADH or ECHS1 or HADHB | 10407780, 7775433
3-Hydroxyacyl Coenzyme A Dehydrogenase | NAD+ + (3S)-3-Hydroxy-Cis-8-Tetradecenoyl Coenzyme A <=> H+ + NADH + 3-Oxo-Cis-8-Tetradecenoyl Coenzyme A | mitochondria | 1.1.1.35 | HSD17B10 or EHHADH or HSD17B4 or HADH | 10407780, 7775433
Phytanate- Coenzyme A Ligase | ATP + CoA + phytanic acid <=> AMP + PPi + 3(S)-Phytanoyl Coenzyme A | peroxisome | 6.2.1.24 | SLC27A2 | 11356164
Phytanoyl Coenzyme A Dioxygenase | AKG + O2 + 3(S)-Phytanoyl Coenzyme A => CO2 + succinate + 3(S)-2-Hydroxyphytanoyl Coenzyme A | peroxisome | 1.14.11.18 | PHYH | 8954107
RE3072X | 3(S)-2-Hydroxyphytanoyl Coenzyme A <=> 2(S)-pristanal + formyl-CoA | peroxisome | 1.2.1.3 | HACL1 | 10468558
Long-Chain-Aldehyde Dehydrogenase | 2(S)-pristanal + H2O + NAD+ <=> 2 H+ + NADH + pristanic acid | peroxisome | 1.2.1.48 | - | 11356164, 9662422
Long-Chain-Fatty-Acid- Coenzyme A Ligase | ATP + CoA + pristanic acid <=> (2S)-pristanoyl-CoA + AMP + PPi | peroxisome | 6.2.1.3 | ACSL4 or ACSL3 or SLC27A2 or ACSL1 or ACSL6 or ACSL5 | 11060359, 11356164
Fatty Acid Activation (C15), Peroxisomal | ATP + CoA + pristanic acid => AMP + PPi + Pristanoyl Coenzyme A | peroxisome | - | SLC27A2 | 11591435, 10198260
Peroxisomal Lumped Long Chain Fatty Acid Oxidation | 3 CoA + 3 H2O + 3 NAD+ + 2 O2 + Pristanoyl Coenzyme A => acetyl-CoA + 5 H+ + 2 H2O2 + 3 NADH + 2 propanoyl-CoA + 4,8-Dimethylnonanoyl Coenzyme A | peroxisome | 3.1.4.17 | ACAA1 and ACOX3 and EHHADH and HSD17B4 | 11591435, 12814641, 15599942, 1679347, 7487879, 8188243
Carnitine Dimethyl Nonanoyl Transferase, Revsible, Peroxisomal | L-carnitine + 4,8-Dimethylnonanoyl Coenzyme A <=> CoA + 4,8-dimethylnonanoylcarnitine | peroxisome | 2.3.1.7 | CROT or CRAT | 15464416, 7829107
Peroxisomal Acyl Coenzyme A Thioesterase | H2O + Pristanoyl Coenzyme A => CoA + H+ + pristanic acid | peroxisome | - | ACOT2 | 10944470
Fatty Acid Beta Oxidation (C15Br->C13Br), Peroxisomal | CoA + H2O + NAD+ + O2 + Pristanoyl Coenzyme A => 4,8,12-trimethyltridecanoyl-CoA + H+ + H2O2 + NADH + propanoyl-CoA | peroxisome | - | ACAA1 and ACOX3 and EHHADH and HSD17B4 | 11591435
Fatty Acid Beta Oxidation (C13Br->C11Br), Peroxisomal | 4,8,12-trimethyltridecanoyl-CoA + CoA + H2O + NAD+ + O2 => acetyl-CoA + H+ + H2O2 + NADH + 2,6,10-Trimethyl Undecanoyl Coenzyme A | peroxisome | - | ACAA1 and ACOX3 and EHHADH and HSD17B4 | 11591435
Fatty Acid Beta Oxidation (C11Br->C9Br), Peroxisomal | CoA + H2O + NAD+ + O2 + 2,6,10-Trimethyl Undecanoyl Coenzyme A => H+ + H2O2 + NADH + propanoyl-CoA + 4,8-Dimethylnonanoyl Coenzyme A | peroxisome | - | ACAA1 and ACOX3 and EHHADH and HSD17B4 | 11591435
RE3110R | (6Z,9Z,12Z,15Z)-octadecatetraenoyl-CoA + H+ + malonyl-CoA => CO2 + CoA + 3-keto-eicosa-8,11,14,17-all-cis-tetraenoyl-CoA | endoplasmic reticulum | 3.3.2.9 | ELOVL5 or ELOVL1 or ELOVL6 or ELOVL2 | 10970790
RE3112R | H+ + NADPH + 3-keto-eicosa-8,11,14,17-all-cis-tetraenoyl-CoA <=> NADP+ + 3(S)-hydroxy-all-cis-8,11,14,17-eicosatetraenoyl-CoA | endoplasmic reticulum | 3.1.3.59 | ELOVL1 | 10970790
RE3113R | 3(S)-hydroxy-all-cis-8,11,14,17-eicosatetraenoyl-CoA <=> H2O + eicosa-(2E,8Z,11Z,14Z,17Z)-pentaenoyl-CoA | endoplasmic reticulum | - | ELOVL1 | 10970790
RE3106R | H+ + NADPH + eicosa-(2E,8Z,11Z,14Z,17Z)-pentaenoyl-CoA <=> (8Z,11Z,14Z,17Z)-eicosatetraenoyl-CoA + NADP+ | endoplasmic reticulum | - | ELOVL1 | 10970790
RE3170R | (8Z,11Z,14Z,17Z)-eicosatetraenoyl-CoA + H+ + malonyl-CoA => CO2 + CoA + 3-oxo-docosa-10,13,16,19-all-cis-tetraenoyl-CoA | endoplasmic reticulum | - | ELOVL5 or ELOVL1 or ELOVL6 or ELOVL2 | 10970790
RE3171R | H+ + NADPH + 3-oxo-docosa-10,13,16,19-all-cis-tetraenoyl-CoA <=> NADP+ + 3(S)-hydroxy-docosa-10,13,16,19-all-cis-tetraenoyl-CoA | endoplasmic reticulum | 6.2.1.3 | ELOVL1 | 10970790
RE3172R | 3(S)-hydroxy-docosa-10,13,16,19-all-cis-tetraenoyl-CoA <=> H2O + trans,cis,cis,cis,cis-2,10,13,16,19-docosapentaenoyl-CoA | endoplasmic reticulum | - | ELOVL1 | 10970790
RE3169R | H+ + NADPH + trans,cis,cis,cis,cis-2,10,13,16,19-docosapentaenoyl-CoA <=> 10,13,16,19-docosatetraenoyl-CoA + NADP+ | endoplasmic reticulum | 1.1.1.35 | ELOVL1 | 10970790
RE3174R | 10,13,16,19-docosatetraenoyl-CoA + H+ + malonyl-CoA => CO2 + CoA + 3-oxo-tetracosa-12,15,18,21-all-cis-tetraenoyl-CoA | endoplasmic reticulum | - | ELOVL5 or ELOVL1 or ELOVL6 or ELOVL2 | 10970790
RE3175R | H+ + NADPH + 3-oxo-tetracosa-12,15,18,21-all-cis-tetraenoyl-CoA <=> NADP+ + 3(S)-hydroxy-tetracosa-12,15,18,21-all-cis-tetraenoyl-CoA | endoplasmic reticulum | - | ELOVL1 | 10970790
RE3176R | 3(S)-hydroxy-tetracosa-12,15,18,21-all-cis-tetraenoyl-CoA <=> H2O + trans,cis,cis,cis,cis-2,12,15,18,21-tetracosapentaenoyl-CoA | endoplasmic reticulum | - | ELOVL1 | 10970790
RE3173R | H+ + NADPH + trans,cis,cis,cis,cis-2,12,15,18,21-tetracosapentaenoyl-CoA <=> 12,15,18,21-tetracosatetraenoyl-CoA + NADP+ | endoplasmic reticulum | - | ELOVL1 | 10970790

Subsystem: Fatty acid oxidation